# Mismatch repair - Streptococcus agalactiae 138spar
KEGG pathway sagc03430
Organism: Streptococcus agalactiae 138spar (Prokaryotes > Bacteria > Bacilli > Streptococcus)
Genes are placed on KEGG's reference pathway by orthology. The organism may not use every step.
Class: Genetic Information Processing > Replication and repair

Genes:
  DN94_09050: DNA mismatch repair protein MutS [K03555]
  DN94_07685: DNA mismatch repair protein MutS [K07456]
  DN94_09040: DNA mismatch repair protein MutL [K03572]
  DN94_05305: ATP-dependent DNA helicase PcrA [K03657; EC 5.6.2.4]
  DN94_02770: exodeoxyribonuclease VII large subunit [K03601; EC 3.1.11.6]
  DN94_02775: exodeoxyribonuclease VII small subunit [K03602; EC 3.1.11.6]
  DN94_05635: single-stranded DNA exonuclease [K07462; EC 3.1.-.-]
  DN94_01975: single-stranded DNA-binding protein [K03111]
  DN94_07655: single-stranded DNA-binding protein [K03111]
  dnaE (DN94_04345): DNA polymerase III DnaE [K02337; EC 2.7.7.7]
  polC (DN94_08355): DNA polymerase III PolC [K03763; EC 2.7.7.7]
  DN94_00010: DNA polymerase III subunit beta [K02338; EC 2.7.7.7]
  DN94_03920: DNA polymerase III subunits gamma and tau [K02343; EC 2.7.7.7]
  DN94_03720: DNA polymerase III subunit delta [K02340; EC 2.7.7.7]
  DN94_07005: DNA polymerase III subunit delta' [K02341; EC 2.7.7.7]
  DN94_07845: DNA polymerase III subunit epsilon [K02342; EC 2.7.7.7]
  ligA (DN94_04035): NAD-dependent DNA ligase LigA [K01972; EC 6.5.1.2]
